# De Novo Triacylglycerol Biosynthesis TG(22:0/16:1(9Z)/18:3(6Z,9Z,12Z)) (PW135724)

Organism: Mus musculus
Category: Metabolic
Propagated by homology from PW020540

## Description
A triglyceride (TG, triacylglycerol, TAG, or triacylglyceride) is an ester derived from glycerol and three fatty acids. Triglycerides are the main constituents of body fat in humans and other animals, as well as vegetable fat. They are also present in the blood to enable the bidirectional transference of adipose fat and blood glucose from the liver, and are a major component of human skin oils. (Wikipedia) De novo biosynthesis of triglycerides is also known as the phosphatidic acid pathway, and it is mainly associated with the liver and adipose tissue. All membrane-localized enzymes are coloured dark green in the image. First, dihydroxyacetone phosphate (or glycerone phosphate) from glycolysis is used by the cytosolic enzyme glycerol-3-phosphate dehydrogenase [NAD(+)] to synthesize sn-glycerol 3-phosphate. Second, the mitochondrial outer membrane enzyme glycerol-3-phosphate acyltransferase esterifies an acyl-group to the sn-1 position of sn-glycerol 3-phosphate to form 1-acyl-sn-glycerol 3-phosphate (lysophosphatidic acid or LPA). The next three steps are localized to the endoplasmic reticulum membrane. The enzyme 1-acyl-sn-glycerol-3-phosphate acyltransferase converts LPA into phosphatidic acid (1,2-diacyl-sn-glycerol 3-phosphate) by esterifying an acyl-group to the sn-2 position of the glycerol backbone. Next, magnesium-dependent phosphatidate phosphatase catalyzes the conversion of phosphatidic acid into diacylglycerol. Last, the enzyme diacylglycerol O-acyltransferase synthesizes triacylglycerol from diacylglycerol and a fatty acyl-CoA.

## Proteins
Glycerol-3-phosphate dehydrogenase [NAD(+)], cytoplasmic (Gpd1, P13707)

## Metabolites
Coenzyme A; DG(22:0/16:1(9Z)/0:0); Dihydroxyacetone phosphate; Docosanoyl-CoA; Glycerol 3-phosphate; Hydrogen Ion; LysoPA(22:0/0:0); NAD; NADH; PA(22:0/16:1(9Z)); Palmitoleyl-CoA; Phosphate; TG(22:0/16:1(9Z)/18:3(6Z,9Z,12Z)); Water; γ-Linolenoyl-CoA

## Reactions among these elements
1. Dihydroxyacetone phosphate + NADH => Glycerol 3-phosphate + NAD; catalysed by Glycerol-3-phosphate dehydrogenase [NAD(+)], cytoplasmic (Gpd1)
2. Docosanoyl-CoA + Glycerol 3-phosphate => Coenzyme A + LysoPA(22:0/0:0); catalysed by Glycerol-3-phosphate acyltransferase (Gpam)
3. LysoPA(22:0/0:0) + Palmitoleyl-CoA => Coenzyme A + PA(22:0/16:1(9Z)); catalysed by 1-Acyl-sn-glycerol-3-phosphate acyltransferase
4. PA(22:0/16:1(9Z)) + Water => DG(22:0/16:1(9Z)/0:0) + Phosphate; catalysed by Phosphatidate phosphatase
5. DG(22:0/16:1(9Z)/0:0) + γ-Linolenoyl-CoA => TG(22:0/16:1(9Z)/18:3(6Z,9Z,12Z)) + Coenzyme A; catalysed by Diacylglycerol O-acyltransferase